Fatty acid biosynthesis in Neisseria meningitidis LNP21362
Subsystem of 1386087.3 (emmamglass/Bacterial_Pathogens_GENRE_Database), a genome-scale metabolic model of Neisseria meningitidis LNP21362. It holds 43 reactions and 17 genes.
The model file names no subsystems; reactions are grouped by the subsystem or pathway that their identifiers have in BiGG, VMH, KEGG or MetaCyc, so a group may be only a fragment of its pathway.
Gene identifiers with a prefix, such as nme:NMB1861, appear to be sequence matches in KEGG and can belong to other species.

reaction | equation | compartment | EC | gene rule | PMID
ACCOACr | ATP + Acetyl-CoA + H2CO3 → Malonyl-CoA + ADP + Phosphate + H+ | cytosol | 6.4.1.2 | nme:NMB1861 or nme:NMB1860 or nmh:NMBH4476_1032 or nmh:NMBH4476_1510 | -
FabD | H+ + Malonyl-CoA + ACP ⇌ CoA + Malonyl-acyl-carrierprotein- | cytosol | 2.3.1.39, 2.3.1.85, 2.3.1.86 | nme:NMB1918 | -
3-oxo-hexanoyl-[acyl-carrier protein] synthase | Butyryl-ACP + Malonyl-acyl-carrierprotein- ⇌ 3-Oxohexanoyl-[acp] + CO2 + ACP | cytosol | 2.3.1.179, 2.3.1.180, 2.3.1.41 | nme:NMB0219 or mfla:GO485_08230 or dvn:HQ394_00695 or aok:A3BBH6_12050 or nme:NMB1703 | -
3-Hydroxyhexanoyl-[Acyl-Carrier Protein] Reductase | NADP + D-3-Hydroxyhexanoyl-[acp] ⇌ NADPH + 3-Oxohexanoyl-[acp] | cytosol | 1.1.1.100, 2.3.1.85, 2.3.1.86 | nme:NMB1702 or nme:NMB1921 | -
3-oxoacyl-[acyl-carrier-protein] synthase | Myristoyl-ACP + Malonyl-acyl-carrierprotein- ⇌ 3-oxohexadecanoyl-acp + CO2 + ACP | cytosol | 2.3.1.179, 2.3.1.180, 2.3.1.41 | nme:NMB0219 or mfla:GO485_08230 or dvn:HQ394_00695 or aok:A3BBH6_12050 or nme:NMB1703 | -
(3R)-3-Hydroxypalmitoyl-[acyl-carrier-protein]:NADP+ oxidoreductase | NADP + 2 H+ + R-3-hydroxypalmitoyl-acyl-carrierprotein- ⇌ NADPH + 3-oxohexadecanoyl-acp | cytosol | 1.1.1.100, 2.3.1.85, 2.3.1.86 | nme:NMB1702 or nme:NMB1921 | -
3-oxo-decanoyl-[acyl-carrier protein] synthase | Octanoyl-ACP + Malonyl-acyl-carrierprotein- ⇌ 3-oxodecanoyl-acp + CO2 + ACP | cytosol | 2.3.1.179, 2.3.1.180, 2.3.1.41 | nme:NMB0219 or mfla:GO485_08230 or dvn:HQ394_00695 or aok:A3BBH6_12050 or nme:NMB1703 | -
(3R)-3-Hydroxydecanoyl-[acyl-carrier-protein]:NADP+ oxidoreductase | NADP + (R)-3-Hydroxydecanoyl-[acyl-carrier protein] ⇌ NADPH + H+ + 3-oxodecanoyl-acp | cytosol | 1.1.1.100, 2.3.1.85, 2.3.1.86 | nme:NMB1702 or nme:NMB1921 | -
Beta-Ketoacyl-Acp Synthetase | Dodecanoyl-ACP + Malonyl-acyl-carrierprotein- ⇌ 3-oxotetradecanoyl-acp + CO2 + ACP | cytosol | 2.3.1.179, 2.3.1.180, 2.3.1.41 | nme:NMB0219 or mfla:GO485_08230 or dvn:HQ394_00695 or aok:A3BBH6_12050 or nme:NMB1703 | -
3-Oxo-Meristoyl-[Acyl-Carrier Protein] Reductase | NADP + HMA ⇌ NADPH + 3-oxotetradecanoyl-acp | cytosol | 1.1.1.100, 2.3.1.85, 2.3.1.86 | nme:NMB1702 or nme:NMB1921 | -
3-oxo-octanoyl-[acyl-carrier protein] synthase | Hexanoyl-ACP + H+ + Malonyl-acyl-carrierprotein- ⇌ 3-oxooctanoyl-acp + CO2 + ACP | cytosol | 2.3.1.179, 2.3.1.180, 2.3.1.41 | nme:NMB0219 or mfla:GO485_08230 or dvn:HQ394_00695 or aok:A3BBH6_12050 or nme:NMB1703 | -
(3R)-3-Hydroxyoctanoyl-[acyl-carrier-protein]:NADP+ oxidoreductase | NADP + (R)-3-Hydroxyoctanoyl-[acyl-carrier protein] ⇌ NADPH + H+ + 3-oxooctanoyl-acp | cytosol | 1.1.1.100, 2.3.1.85, 2.3.1.86 | nme:NMB1702 or nme:NMB1921 | -
Acetoacetyl-[Acyl-Carrier Protein] Synthase | Acetyl-ACP + Malonyl-acyl-carrierprotein- ⇌ Acetoacetyl-ACP + CO2 + ACP | cytosol | 2.3.1.179, 2.3.1.180, 2.3.1.41 | nme:NMB0219 or mfla:GO485_08230 or dvn:HQ394_00695 or aok:A3BBH6_12050 or nme:NMB1703 | -
(3R)-3-Hydroxybutanoyl-[acyl-carrier protein]:NADP+ oxidoreductase | NADP + (R)-3-Hydroxybutanoyl-[acyl-carrier protein] ⇌ NADPH + Acetoacetyl-ACP | cytosol | 1.1.1.100, 2.3.1.85, 2.3.1.86 | nme:NMB1702 or nme:NMB1921 | -
3-oxo-dodecanoyl-[acyl-carrier protein] synthase | Decanoyl-ACP + Malonyl-acyl-carrierprotein- ⇌ 3-oxododecanoyl-acp + CO2 + ACP | cytosol | 2.3.1.179, 2.3.1.180, 2.3.1.41 | nme:NMB0219 or mfla:GO485_08230 or dvn:HQ394_00695 or aok:A3BBH6_12050 or nme:NMB1703 | -
3-Oxo-Dodecanoyl-[Acyl-Carrier Protein] Reductase | NADP + D-3-Hydroxydodecanoyl-[acp] ⇌ NADPH + 3-oxododecanoyl-acp | cytosol | 1.1.1.100, 2.3.1.85, 2.3.1.86 | nme:NMB1702 or nme:NMB1921 | -
3-Oxoacyl-[Acyl-Carrier-Protein] Synthase Homolog | hexadecanoyl-acp + H+ + Malonyl-acyl-carrierprotein- ⇌ 3-Oxostearoyl-[acp] + CO2 + ACP | cytosol | 2.3.1.-, 2.3.1.179, 2.3.1.41 | nme:NMB0219 or mfla:GO485_08230 or dvn:HQ394_00695 or aok:A3BBH6_12050 or nme:NMB1703 | -
Oleoyl-[acyl-carrier-protein] hydrolase | H2O + hexadecanoyl-acp ⇌ Palmitate + ACP | cytosol | 2.3.1.85, 3.1.2.14 | - | -
Acyl-Coenzyme A Ligase | Palmitate + ATP + CoA → Palmitoyl-CoA + PPi + AMP + H+ | cytosol | 6.2.1.3 | bgm:CAL15_20670 or nme:NMB1276 or nme:NMB1555 | -
3-oxoacyl-[acyl-carrier-protein] reductase | NADPH + H+ + 3-Oxostearoyl-[acp] ⇌ NADP + 3-Hydroxystearoyl-[acp] | cytosol | 1.1.1.100 | nme:NMB1702 or nme:NMB1921 | -
3-Hydroxyacyl-Thioester Dehydratase | 3-Hydroxystearoyl-[acp] ⇌ (2E)-Octadecenoyl-[acp] + H2O | cytosol | 4.2.1.- | nme:NMB0179 | -
Trans-Octadec-2-Enoyl-[Acyl-Carrier-Protein] Reductase | Stearoyl-[acyl-carrier protein] + NAD ⇌ NADH + H+ + (2E)-Octadecenoyl-[acp] | cytosol | 1.3.1.-, 1.3.1.9 | nme:NMB0336 | -
Fatty-Acid Synthase | (R)-3-Hydroxyoctanoyl-[acyl-carrier protein] ⇌ (2E)-Octenoyl-[acp] + H2O | cytosol | 2.3.1.85, 2.3.1.86, 4.2.1.58 | nme:NMB0179 | -
Enoyl-[Acyl-Carrier-Protein] Reductase (Nadph) (N-C8:0) | NADPH + H+ + (2E)-Octenoyl-[acp] ⇌ NADP + Octanoyl-ACP | cytosol | 1.3.1.10, 1.3.1.39, 2.3.1.85 | nme:NMB0336 | -
Trans Oct-2-Enoyl-[Acp] Reductase | NAD + Octanoyl-ACP ⇌ NADH + H+ + (2E)-Octenoyl-[acp] | cytosol | 1.3.1.9, 2.3.1.86 | nme:NMB0336 | -
Fatty-Acid Synthase | D-3-Hydroxyhexanoyl-[acp] ⇌ (2E)-Hexenoyl-[acp] + H2O | cytosol | 2.3.1.85, 2.3.1.86, 4.2.1.58 | nme:NMB0179 | -
Enoyl-[Acyl-Carrier-Protein] Reductase (Nadph) (N-C6:0) | NADPH + H+ + (2E)-Hexenoyl-[acp] ⇌ NADP + Hexanoyl-ACP | cytosol | 1.3.1.10, 1.3.1.39, 2.3.1.85 | nme:NMB0336 | -
Trans Hex-2-Enoyl-[Acp]-Reductase | NAD + Hexanoyl-ACP ⇌ NADH + H+ + (2E)-Hexenoyl-[acp] | cytosol | 1.3.1.9, 2.3.1.86 | nme:NMB0336 | -
Fatty-Acid Synthase | (R)-3-Hydroxydecanoyl-[acyl-carrier protein] ⇌ (2E)-Decenoyl-[acp] + H2O + H+ | cytosol | 2.3.1.85, 2.3.1.86, 4.2.1.58 | nme:NMB0179 | -
2enoyl-acp reductase (c10:0) | NAD + Decanoyl-ACP ⇌ NADH + 2 H+ + (2E)-Decenoyl-[acp] | cytosol | 1.3.1.9, 2.3.1.86 | nme:NMB0336 | -
Enoyl-[Acyl-Carrier-Protein] Reductase (Nadph) (N-C10:0) | NADPH + 2 H+ + (2E)-Decenoyl-[acp] ⇌ NADP + Decanoyl-ACP | cytosol | 1.3.1.10, 2.3.1.85 | nme:NMB0336 | -
Crotonoyl-[Acyl-Carrier-Protein] Hydratase | (R)-3-Hydroxybutanoyl-[acyl-carrier protein] ⇌ But-2-enoyl-[acyl-carrier protein] + H2O | cytosol | 4.2.1.58 | nme:NMB0179 | -
2enoyl-acp reductase (c4:0) | NAD + Butyryl-ACP ⇌ NADH + 2 H+ + But-2-enoyl-[acyl-carrier protein] | cytosol | 1.3.1.9, 2.3.1.86 | nme:NMB0336 | -
Enoyl-[Acyl-Carrier-Protein] Reductase (Nadph) (N-C4:0) | NADPH + 2 H+ + But-2-enoyl-[acyl-carrier protein] ⇌ NADP + Butyryl-ACP | cytosol | 1.3.1.10 | nme:NMB0336 | -
Fatty-Acid Synthase | D-3-Hydroxydodecanoyl-[acp] ⇌ (2E)-Dodecenoyl-[acp] + H2O | cytosol | 2.3.1.85, 2.3.1.86, 4.2.1.58 | nme:NMB0179 | -
Trans Dodec-2-Enoyl-[Acp] Reductase | NAD + Dodecanoyl-ACP ⇌ NADH + 2 H+ + (2E)-Dodecenoyl-[acp] | cytosol | 1.3.1.9, 2.3.1.86 | nme:NMB0336 | -
Enoyl-[Acyl-Carrier-Protein] Reductase (Nadph) (N-C12:0) | NADPH + 2 H+ + (2E)-Dodecenoyl-[acp] ⇌ NADP + Dodecanoyl-ACP | cytosol | 1.3.1.10, 1.3.1.39, 2.3.1.85 | nme:NMB0336 | -
Fatty-Acid Synthase | HMA ⇌ (2E)-Tetradecenoyl-[acp] + H2O | cytosol | 2.3.1.85, 2.3.1.86, 4.2.1.59 | nme:NMB0179 | -
C-acyltransferase(decarboxylating, oxoacyl- and enoyl-reducing) | NAD + Myristoyl-ACP ⇌ NADH + 2 H+ + (2E)-Tetradecenoyl-[acp] | cytosol | 1.3.1.9, 2.3.1.86 | nme:NMB0336 | -
C-acyltransferase(decarboxylating, oxoacyl- and enoyl-reducing and | NADP + Myristoyl-ACP ⇌ NADPH + 2 H+ + (2E)-Tetradecenoyl-[acp] | cytosol | 1.3.1.10, 2.3.1.85 | nme:NMB0336 | -
Fatty-Acid Synthase | R-3-hydroxypalmitoyl-acyl-carrierprotein- + 2 H+ ⇌ (2E)-Hexadecenoyl-[acp] + H2O | cytosol | 2.3.1.85, 2.3.1.86, 4.2.1.61 | nme:NMB0179 | -
Hexadecanoyl-[Acyl-Carrier Protein:Malonyl-Coa | NADPH + H+ + (2E)-Hexadecenoyl-[acp] ⇌ NADP + hexadecanoyl-acp | cytosol | 1.3.1.10, 2.3.1.85 | nme:NMB0336 | -
2enoyl-acp reductase (c16:0) | NAD + hexadecanoyl-acp ⇌ NADH + H+ + (2E)-Hexadecenoyl-[acp] | cytosol | 1.3.1.9, 2.3.1.86 | nme:NMB0336 | -

Genes: nme:NMB0219, mfla:GO485_08230, dvn:HQ394_00695, aok:A3BBH6_12050, nme:NMB1703, bgm:CAL15_20670, nme:NMB1276, nme:NMB1555, nme:NMB1861, nme:NMB1860, nmh:NMBH4476_1032, nmh:NMBH4476_1510, nme:NMB1918, nme:NMB0179, nme:NMB1702, nme:NMB1921, nme:NMB0336